O-Glycan degradation in Holdemania filiformis
Subsystem of Holdemania_filiformis_VPI_J1_31B_1_DSM_12042 (opencobra/cobratoolbox), a genome-scale metabolic model of Holdemania filiformis. It holds 7 reactions and 2 genes.

reaction | equation | compartment | EC | gene rule | PMID
GALASE_OGLYCAN1e: Beta-galactosidase, mucin-type O-glycans, extracellular | F1alpha + Water -> Core 6 + D-Galactose | extracellular space | - | 545696.5.peg.385 | -
GLCNACASE_OGLYCAN1e: N-acetylglucosaminidase, mucin-type O-glycans, extracellular | Core 6 + Water -> Tn antigen + N-acetyl-D-glucosamine | extracellular space | - | 545696.5.peg.1238 | -
GALNACASE_OGLYCAN2e: N-acetylgalactosaminidase, mucin-type O-glycans, extracellular | Core 5 + Water -> Tn antigen + N-acetyl-D-galactosamine | extracellular space | - | 545696.5.peg.1238 | -
GLCNACASE_OGLYCAN3e: N-acetylglucosaminidase, mucin-type O-glycans, extracellular | Core 2 + Water -> T antigen (core 1) + N-acetyl-D-glucosamine | extracellular space | - | 545696.5.peg.1238 | -
GALASE_OGLYCAN2e: Beta-galactosidase, mucin-type O-glycans, extracellular | T antigen (core 1) + Water -> Tn antigen + D-Galactose | extracellular space | - | 545696.5.peg.385 | -
GLCNACASE_OGLYCAN5e: N-acetylglucosaminidase, mucin-type O-glycans, extracellular | Core 4 + Water -> N-acetyl-D-glucosamine + Core 3 | extracellular space | - | 545696.5.peg.1238 | -
GLCNACASE_OGLYCAN6e: N-acetylglucosaminidase, mucin-type O-glycans, extracellular | Core 3 + Water -> Tn antigen + N-acetyl-D-glucosamine | extracellular space | - | 545696.5.peg.1238 | -

Genes: 545696.5.peg.385, 545696.5.peg.1238